One subsystem of batch_ecHMR2 (SysBioChalmers/EnzymeConstrained_humanModels), a genome-scale metabolic model of Homo sapiens: 59 reactions and 22 genes.

1. HMR_7335
   CMP-N-acetylneuraminate + l2fn2m2masn => CMP + keratan sulfate I biosynthesis, precursor 1  (Golgi apparatus)
   Genes: ST3GAL4 or ST3GAL3

2. HMR_7336
   keratan sulfate I biosynthesis, precursor 1 + UDP-N-acetylglucosamine => keratan sulfate I biosynthesis, precursor 2 + UDP  (Golgi apparatus)
   Genes: B3GNT7 or B3GNT2 or B4GAT1 or QTGAL or B3GNT4 or B3GNT8 or B3GNT3

3. HMR_7337
   keratan sulfate I biosynthesis, precursor 2 + UDP-galactose => keratan sulfate I biosynthesis, precursor 3 + UDP  (Golgi apparatus)
   Genes: B4GALT1 or B4GALT2 or B4GALT5 or B4GALT3

4. HMR_7338
   keratan sulfate I biosynthesis, precursor 3 + UDP-N-acetylglucosamine => keratan sulfate I biosynthesis, precursor 4 + UDP  (Golgi apparatus)
   Genes: B3GNT7 or B3GNT2 or B4GAT1 or QTGAL or B3GNT4 or B3GNT8 or B3GNT3

5. HMR_7339
   keratan sulfate I biosynthesis, precursor 4 + PAPS => keratan sulfate I biosynthesis, precursor 5 + PAP  (Golgi apparatus)
   Genes: CHST5 or CHST4 or CHST2 or CHST6

6. HMR_7340
   keratan sulfate I biosynthesis, precursor 5 + UDP-galactose => keratan sulfate I biosynthesis, precursor 6 + UDP  (Golgi apparatus)
   Genes: B4GALT1 or B4GALT2 or B4GALT5 or B4GALT3

7. HMR_7341
   keratan sulfate I biosynthesis, precursor 6 + UDP-N-acetylglucosamine => keratan sulfate I biosynthesis, precursor 7 + UDP  (Golgi apparatus)
   Genes: B3GNT7 or B3GNT2 or B4GAT1 or QTGAL or B3GNT4 or B3GNT8 or B3GNT3

8. HMR_7342
   keratan sulfate I biosynthesis, precursor 7 + PAPS => keratan sulfate I biosynthesis, precursor 8 + PAP  (Golgi apparatus)
   Genes: CHST5 or CHST4 or CHST2 or CHST6

9. HMR_7343
   keratan sulfate I biosynthesis, precursor 8 + UDP-galactose => keratan sulfate I biosynthesis, precursor 9 + UDP  (Golgi apparatus)
   Genes: B4GALT1 or B4GALT2 or B4GALT5 or B4GALT3

10. HMR_7344
   keratan sulfate I biosynthesis, precursor 9 + UDP-N-acetylglucosamine => keratan sulfate I biosynthesis, precursor 10 + UDP  (Golgi apparatus)
   Genes: B3GNT7 or B3GNT2 or B4GAT1 or QTGAL or B3GNT4 or B3GNT8 or B3GNT3

11. HMR_7345
   keratan sulfate I biosynthesis, precursor 10 + PAPS => keratan sulfate I biosynthesis, precursor 11 + PAP  (Golgi apparatus)
   Genes: CHST5 or CHST4 or CHST2 or CHST6

12. HMR_7346
   keratan sulfate I biosynthesis, precursor 11 + UDP-galactose => keratan sulfate I biosynthesis, precursor 12 + UDP  (Golgi apparatus)
   Genes: B4GALT1 or B4GALT2 or B4GALT5 or B4GALT3

13. HMR_7347
   keratan sulfate I biosynthesis, precursor 12 + UDP-N-acetylglucosamine => keratan sulfate I biosynthesis, precursor 13 + UDP  (Golgi apparatus)
   Genes: B3GNT7 or B3GNT2 or B4GAT1 or QTGAL or B3GNT4 or B3GNT8 or B3GNT3

14. HMR_7348
   keratan sulfate I biosynthesis, precursor 13 + PAPS => keratan sulfate I biosynthesis, precursor 14 + PAP  (Golgi apparatus)
   Genes: CHST5 or CHST4 or CHST2 or CHST6

15. HMR_7349
   keratan sulfate I biosynthesis, precursor 14 + UDP-galactose => keratan sulfate I biosynthesis, precursor 15 + UDP  (Golgi apparatus)
   Genes: B4GALT1 or B4GALT2 or B4GALT5 or B4GALT3

16. HMR_7350
   keratan sulfate I biosynthesis, precursor 15 + UDP-N-acetylglucosamine => keratan sulfate I biosynthesis, precursor 16 + UDP  (Golgi apparatus)
   Genes: B3GNT7 or B3GNT2 or B4GAT1 or QTGAL or B3GNT4 or B3GNT8 or B3GNT3

17. HMR_7351
   keratan sulfate I biosynthesis, precursor 16 + PAPS => keratan sulfate I biosynthesis, precursor 17 + PAP  (Golgi apparatus)
   Genes: CHST5 or CHST4 or CHST2 or CHST6

18. HMR_7352
   keratan sulfate I biosynthesis, precursor 17 + UDP-galactose => keratan sulfate I biosynthesis, precursor 18 + UDP  (Golgi apparatus)
   Genes: B4GALT1 or B4GALT2 or B4GALT5 or B4GALT3

19. HMR_7353
   keratan sulfate I biosynthesis, precursor 18 + UDP-N-acetylglucosamine => keratan sulfate I biosynthesis, precursor 19 + UDP  (Golgi apparatus)
   Genes: B3GNT7 or B3GNT2 or B4GAT1 or QTGAL or B3GNT4 or B3GNT8 or B3GNT3

20. HMR_7354
   keratan sulfate I biosynthesis, precursor 19 + PAPS => keratan sulfate I biosynthesis, precursor 20 + PAP  (Golgi apparatus)
   Genes: CHST5 or CHST4 or CHST2 or CHST6

21. HMR_7355
   keratan sulfate I biosynthesis, precursor 20 + UDP-galactose => keratan sulfate I biosynthesis, precursor 21 + UDP  (Golgi apparatus)
   Genes: B4GALT1 or B4GALT2 or B4GALT5 or B4GALT3

22. HMR_7356
   keratan sulfate I biosynthesis, precursor 21 + UDP-N-acetylglucosamine => keratan sulfate I biosynthesis, precursor 22 + UDP  (Golgi apparatus)
   Genes: B3GNT7 or B3GNT2 or B4GAT1 or QTGAL or B3GNT4 or B3GNT8 or B3GNT3

23. HMR_7357
   keratan sulfate I biosynthesis, precursor 22 + PAPS => keratan sulfate I biosynthesis, precursor 23 + PAP  (Golgi apparatus)
   Genes: CHST5 or CHST4 or CHST2 or CHST6

24. HMR_7358
   keratan sulfate I biosynthesis, precursor 23 + UDP-galactose => keratan sulfate I biosynthesis, precursor 24 + UDP  (Golgi apparatus)
   Genes: B4GALT1 or B4GALT2 or B4GALT5 or B4GALT3

25. HMR_7359
   keratan sulfate I biosynthesis, precursor 24 + UDP-N-acetylglucosamine => keratan sulfate I biosynthesis, precursor 25 + UDP  (Golgi apparatus)
   Genes: B3GNT7 or B3GNT2 or B4GAT1 or QTGAL or B3GNT4 or B3GNT8 or B3GNT3

26. HMR_7360
   keratan sulfate I biosynthesis, precursor 25 + PAPS => keratan sulfate I biosynthesis, precursor 26 + PAP  (Golgi apparatus)
   Genes: CHST5 or CHST4 or CHST2 or CHST6

27. HMR_7361
   keratan sulfate I biosynthesis, precursor 26 + UDP-galactose => keratan sulfate I biosynthesis, precursor 27 + UDP  (Golgi apparatus)
   Genes: B4GALT1 or B4GALT2 or B4GALT5 or B4GALT3

28. HMR_7362
   keratan sulfate I biosynthesis, precursor 27 + UDP-N-acetylglucosamine => keratan sulfate I biosynthesis, precursor 28 + UDP  (Golgi apparatus)
   Genes: B3GNT7 or B3GNT2 or B4GAT1 or QTGAL or B3GNT4 or B3GNT8 or B3GNT3

29. HMR_7363
   keratan sulfate I biosynthesis, precursor 28 + PAPS => keratan sulfate I biosynthesis, precursor 29 + PAP  (Golgi apparatus)
   Genes: CHST5 or CHST4 or CHST2 or CHST6

30. HMR_7364
   keratan sulfate I biosynthesis, precursor 29 + UDP-galactose => keratan sulfate I biosynthesis, precursor 30 + UDP  (Golgi apparatus)
   Genes: B4GALT1 or B4GALT2 or B4GALT5 or B4GALT3

31. HMR_7365
   keratan sulfate I biosynthesis, precursor 30 + UDP-N-acetylglucosamine => keratan sulfate I biosynthesis, precursor 31 + UDP  (Golgi apparatus)
   Genes: B3GNT7 or B3GNT2 or B4GAT1 or QTGAL or B3GNT4 or B3GNT8 or B3GNT3

32. HMR_7366
   keratan sulfate I biosynthesis, precursor 31 + PAPS => keratan sulfate I biosynthesis, precursor 32 + PAP  (Golgi apparatus)
   Genes: CHST5 or CHST4 or CHST2 or CHST6

33. HMR_7367
   keratan sulfate I biosynthesis, precursor 32 + UDP-galactose => keratan sulfate I biosynthesis, precursor 33 + UDP  (Golgi apparatus)
   Genes: B4GALT1 or B4GALT2 or B4GALT5 or B4GALT3

34. HMR_7368
   keratan sulfate I biosynthesis, precursor 33 + UDP-N-acetylglucosamine => keratan sulfate I biosynthesis, precursor 34 + UDP  (Golgi apparatus)
   Genes: B3GNT7 or B3GNT2 or B4GAT1 or QTGAL or B3GNT4 or B3GNT8 or B3GNT3

35. HMR_7369
   keratan sulfate I biosynthesis, precursor 34 + PAPS => keratan sulfate I biosynthesis, precursor 35 + PAP  (Golgi apparatus)
   Genes: CHST5 or CHST4 or CHST2 or CHST6

36. HMR_7370
   keratan sulfate I biosynthesis, precursor 35 + UDP-galactose => keratan sulfate I biosynthesis, precursor 36 + UDP  (Golgi apparatus)
   Genes: B4GALT1 or B4GALT2 or B4GALT5 or B4GALT3

37. HMR_7371
   keratan sulfate I biosynthesis, precursor 36 + PAPS => keratan sulfate I + PAP  (Golgi apparatus)
   Genes: CHST3 or CHST7 or CHST1

38. HMR_7442
   CMP-N-acetylneuraminate + core 2 => CMP + keratan sulfate II biosynthesis, precursor 1  (Golgi apparatus)
   Genes: ST3GAL1 or ST3GAL4 or ST3GAL2

39. HMR_7443
   keratan sulfate II biosynthesis, precursor 1 + UDP-galactose => keratan sulfate II biosynthesis, precursor 2 + UDP  (Golgi apparatus)
   Genes: B4GALT1 or B4GALT2 or B4GALT5 or B4GALT3

40. HMR_7444
   keratan sulfate II biosynthesis, precursor 2 + UDP-N-acetylglucosamine => keratan sulfate II biosynthesis, precursor 3 + UDP  (Golgi apparatus)
   Genes: B3GNT7 or B3GNT2 or B4GAT1 or QTGAL or B3GNT4 or B3GNT8 or B3GNT3

41. HMR_7445
   keratan sulfate II biosynthesis, precursor 3 + UDP-galactose => keratan sulfate II biosynthesis, precursor 4 + UDP  (Golgi apparatus)
   Genes: B4GALT1 or B4GALT2 or B4GALT5 or B4GALT3

42. HMR_7446
   keratan sulfate II biosynthesis, precursor 4 + UDP-N-acetylglucosamine => keratan sulfate II biosynthesis, precursor 5 + UDP  (Golgi apparatus)
   Genes: B3GNT7 or B3GNT2 or B4GAT1 or QTGAL or B3GNT4 or B3GNT8 or B3GNT3

43. HMR_7447
   keratan sulfate II biosynthesis, precursor 5 + PAPS => keratan sulfate II biosynthesis, precursor 6 + PAP  (Golgi apparatus)
   Genes: CHST5 or CHST4 or CHST2 or CHST6

44. HMR_7448
   keratan sulfate II biosynthesis, precursor 6 + UDP-galactose => keratan sulfate II biosynthesis, precursor 7 + UDP  (Golgi apparatus)
   Genes: B4GALT1 or B4GALT2 or B4GALT5 or B4GALT3

45. HMR_7449
   keratan sulfate II biosynthesis, precursor 7 + UDP-N-acetylglucosamine => keratan sulfate II biosynthesis, precursor 8 + UDP  (Golgi apparatus)
   Genes: B3GNT7 or B3GNT2 or B4GAT1 or QTGAL or B3GNT4 or B3GNT8 or B3GNT3

46. HMR_7450
   keratan sulfate II biosynthesis, precursor 8 + PAPS => keratan sulfate II biosynthesis, precursor 9 + PAP  (Golgi apparatus)
   Genes: CHST5 or CHST4 or CHST2 or CHST6

47. HMR_7451
   keratan sulfate II biosynthesis, precursor 9 + UDP-galactose => keratan sulfate II biosynthesis, precursor 10 + UDP  (Golgi apparatus)
   Genes: B4GALT1 or B4GALT2 or B4GALT5 or B4GALT3

48. HMR_7452
   keratan sulfate II biosynthesis, precursor 10 + PAPS => keratan sulfate II (core 2-linked) + PAP  (Golgi apparatus)
   Genes: CHST3 or CHST7 or CHST1

49. HMR_7471
   core 4 + 2 UDP-galactose => keratan sulfate II (core 4-linked), biosynthesis, precursor 1 + 2 UDP  (Golgi apparatus)
   Genes: B4GALT1 or B4GALT2 or B4GALT5 or B4GALT3

50. HMR_7472
   CMP-N-acetylneuraminate + keratan sulfate II (core 4-linked), biosynthesis, precursor 1 => CMP + keratan sulfate II (core 4-linked), biosynthesis, precursor 2  (Golgi apparatus)
   Genes: ST3GAL1 or ST3GAL4 or ST3GAL2

51. HMR_7473
   keratan sulfate II (core 4-linked), biosynthesis, precursor 2 + UDP-N-acetylglucosamine => keratan sulfate II (core 4-linked), biosynthesis, precursor 3 + UDP  (Golgi apparatus)
   Genes: B3GNT7 or B3GNT2 or B4GAT1 or QTGAL or B3GNT4 or B3GNT8 or B3GNT3

52. HMR_7474
   keratan sulfate II (core 4-linked), biosynthesis, precursor 3 + UDP-galactose => keratan sulfate II (core 4-linked), biosynthesis, precursor 4 + UDP  (Golgi apparatus)
   Genes: B4GALT1 or B4GALT2 or B4GALT5 or B4GALT3

53. HMR_7475
   keratan sulfate II (core 4-linked), biosynthesis, precursor 4 + UDP-N-acetylglucosamine => keratan sulfate II (core 4-linked), biosynthesis, precursor 5 + UDP  (Golgi apparatus)
   Genes: B3GNT7 or B3GNT2 or B4GAT1 or QTGAL or B3GNT4 or B3GNT8 or B3GNT3

54. HMR_7476
   keratan sulfate II (core 4-linked), biosynthesis, precursor 5 + PAPS => keratan sulfate II (core 4-linked), biosynthesis, precursor 6 + PAP  (Golgi apparatus)
   Genes: CHST5 or CHST4 or CHST2 or CHST6

55. HMR_7477
   keratan sulfate II (core 4-linked), biosynthesis, precursor 6 + UDP-galactose => keratan sulfate II (core 4-linked), biosynthesis, precursor 7 + UDP  (Golgi apparatus)
   Genes: B4GALT1 or B4GALT2 or B4GALT5 or B4GALT3

56. HMR_7478
   keratan sulfate II (core 4-linked), biosynthesis, precursor 7 + UDP-N-acetylglucosamine => keratan sulfate II (core 4-linked), biosynthesis, precursor 8 + UDP  (Golgi apparatus)
   Genes: B3GNT7 or B3GNT2 or B4GAT1 or QTGAL or B3GNT4 or B3GNT8 or B3GNT3

57. HMR_7479
   keratan sulfate II (core 4-linked), biosynthesis, precursor 8 + PAPS => keratan sulfate II (core 4-linked), biosynthesis, precursor 9 + PAP  (Golgi apparatus)
   Genes: CHST5 or CHST4 or CHST2 or CHST6

58. HMR_7480
   keratan sulfate II (core 4-linked), biosynthesis, precursor 9 + UDP-galactose => keratan sulfate II (core 4-linked), biosynthesis, precursor 10 + UDP  (Golgi apparatus)
   Genes: B4GALT1 or B4GALT2 or B4GALT5 or B4GALT3

59. HMR_7481
   keratan sulfate II (core 4-linked), biosynthesis, precursor 10 + PAPS => keratan sulfate II (core 4-linked) + PAP  (Golgi apparatus)
   Genes: CHST3 or CHST7 or CHST1

Genes: ST3GAL4, ST3GAL3, B3GNT7, B3GNT2, B4GAT1, QTGAL, B3GNT4, B3GNT8, B3GNT3, B4GALT1, B4GALT2, B4GALT5, B4GALT3, CHST5, CHST4, CHST2, CHST6, CHST3, CHST7, CHST1, ST3GAL1, ST3GAL2

Subsystem: Keratan sulfate biosynthesis